Pathway: Bacterial chemotaxis - Vibrio anguillarum 775
KEGG pathway van02030
Organism: Vibrio anguillarum 775 (Prokaryotes > Bacteria > other Gammaproteobacteria > Vibrio)
Derived from the reference map by orthology, which does not show that the pathway is active here.
Class: Cellular Processes > Cell motility

[Interactions and regulation (reference wiring, genes placed by orthology)]
  VAA_01902 [cheA]/VAA_01414 [cheA]/VAA_03386 [cheA] activates VAA_01901 [cheY] group (VAA_01901 [cheY], VAA_01412 [cheY], VAA_01443 [cheY], VAA_03388 [cheY]), VAA_01908 [cheB]/VAA_01419 [cheB]/VAA_03385 [cheB] and VAA_03054 [cheV] group (VAA_03054 [cheV], VAA_03326 [cheV], VAA_01256 [cheV], VAA_03525 [cheV]) by phosphorylation.
  VAA_01908 [cheB]/VAA_01419 [cheB]/VAA_03385 [cheB] activates and inhibits VAA_03754 [mcp] group (VAA_03754 [mcp], VAA_03486 [mcp], VAA_03219 [mcp], VAA_03188 [mcp], VAA_03177 [mcp], VAA_01812 [mcp], VAA_03102 [mcp], VAA_03092 [mcp], VAA_01373 [mcp], VAA_01380 [mcp], VAA_01987 [mcp], VAA_01406 [mcp], VAA_01411 [mcp], VAA_01415 [mcp], VAA_01422 [mcp], VAA_1440 [mcp], VAA_00340 [mcp], VAA_01612 [mcp], VAA_04296 [mcp], VAA_01510 [mcp], VAA_00890 [mcp], VAA_00916 [mcp], VAA_00920 [mcp], VAA_01349 [mcp], VAA_01936 [mcp], VAA_01927 [mcp], VAA_01909 [mcp], VAA_01905 [mcp], VAA_02866 [mcp], VAA_02980 [mcp], VAA_00985 [mcp], VAA_02525 [mcp]) and VAA_01333 [aer] by demethylation.
  VAA_01333 [aer] activates the complex of VAA_01904 [cheW] group (VAA_01904 [cheW], VAA_01903 [cheW], VAA_01416 [cheW], VAA_03383 [cheW], VAA_03382 [cheW]) + VAA_01902 [cheA]/VAA_01414 [cheA]/VAA_03386 [cheA].
  VAA_03754 [mcp] group activates the complex of VAA_01904 [cheW] group + VAA_01902 [cheA]/VAA_01414 [cheA]/VAA_03386 [cheA].
  VAA_01901 [cheY] group acts indirectly on the complex of VAA_03448 [fliN] + VAA_03449 [fliM] + VAA_03456 [fliG].
  VAA_01901 [cheY] group dissociates from VAA_01583 [cheC].
  VAA_01583 [cheC] binds VAA_01907 [cheD]/VAA_01418 [cheD].
  VAA_01907 [cheD]/VAA_01418 [cheD] activates VAA_03754 [mcp] group and VAA_01333 [aer].
  The complex of VAA_03448 [fliN] + VAA_03449 [fliM] + VAA_03456 [fliG] acts indirectly on the complex of VAA_01162 [motA] + VAA_01161 [motB].
  VAA_01906 [cheR]/VAA_01417 [cheR]/VAA_03524 [cheR] activates and inhibits VAA_03754 [mcp] group and VAA_01333 [aer] by methylation.
  VAA_03387 [cheZ] inhibits VAA_01901 [cheY] group by dephosphorylation.
  VAA_00265 [cheX] inhibits VAA_01901 [cheY] group by dephosphorylation.
  VAA_03448 [fliN] inhibits VAA_01901 [cheY] group by dephosphorylation.
  Maltose activates VAA_02894 [malE]/VAA_01251 [malE].
  D-Ribose activates VAA_04314 [rbsB].
  D-Galactose activates VAA_02042 [mglB].

[Genes]
  VAA_03754: Methyl-accepting chemotaxis protein [K03406]
  VAA_03486: Methyl-accepting chemotaxis protein [K03406]
  VAA_03219: Methyl-accepting chemotaxis protein [K03406]
  VAA_03188: Methyl-accepting chemotaxis protein [K03406]
  VAA_03177: Methyl-accepting chemotaxis protein [K03406]
  VAA_01812: Methyl-accepting chemotaxis protein [K03406]
  VAA_03102: Methyl-accepting chemotaxis protein [K03406]
  VAA_03092: Methyl-accepting chemotaxis protein [K03406]
  VAA_01373: Methyl-accepting chemotaxis protein [K03406]
  VAA_01380: Methyl-accepting chemotaxis protein [K03406]
  VAA_01987: Methyl-accepting chemotaxis protein [K03406]
  VAA_01406: Methyl-accepting chemotaxis protein [K03406]
  VAA_01411: Methyl-accepting chemotaxis protein [K03406]
  VAA_01415: Methyl-accepting chemotaxis protein [K03406]
  VAA_01422: Methyl-accepting chemotaxis protein [K03406]
  VAA_1440: Methyl-accepting chemotaxis protein [K03406]
  VAA_00340: Methyl-accepting chemotaxis protein [K03406]
  VAA_01612: Methyl-accepting chemotaxis protein [K03406]
  VAA_04296: Methyl-accepting chemotaxis protein [K03406]
  VAA_01510: Methyl-accepting chemotaxis protein [K03406]
  VAA_00890: Methyl-accepting chemotaxis protein [K03406]
  VAA_00916: Methyl-accepting chemotaxis protein [K03406]
  VAA_00920: Methyl-accepting chemotaxis protein [K03406]
  VAA_01349: Methyl-accepting chemotaxis protein [K03406]
  VAA_01936: Methyl-accepting chemotaxis protein [K03406]
  VAA_01927: Methyl-accepting chemotaxis protein [K03406]
  VAA_01909: Methyl-accepting chemotaxis protein [K03406]
  VAA_01905: Methyl-accepting chemotaxis protein [K03406]
  VAA_02866: Methyl-accepting chemotaxis protein [K03406]
  VAA_02980: Methyl-accepting chemotaxis protein [K03406]
  VAA_00985: Methyl-accepting chemotaxis protein [K03406]
  VAA_02525: Methyl-accepting chemotaxis protein [K03406]
  VAA_01333: Aerotaxis receptor [K03776]
  VAA_02894: Maltose/maltodextrin-binding protein [K10108]
  VAA_01251: Maltose/maltodextrin-binding protein [K10108]
  VAA_04314: D-ribose-binding protein [K10439]
  VAA_02042: D-galactose-binding protein [K10540]
  VAA_01902: CheA [K03407; EC 2.7.13.3]
  VAA_01414: CheA [K03407; EC 2.7.13.3]
  VAA_03386: CheA [K03407; EC 2.7.13.3]
  VAA_01904: CheW [K03408]
  VAA_01903: CheW [K03408]
  VAA_01416: CheW [K03408]
  VAA_03383: CheW-like domain protein [K03408]
  VAA_03382: CheW [K03408]
  VAA_01901: CheY [K03413]
  VAA_01412: CheY [K03413]
  VAA_01443: Two-component response regulator [K03413]
  VAA_03388: CheY [K03413]
  VAA_01583: CheC [K03410]
  VAA_03387: CheZ [K03414]
  VAA_00265: Pili chemotaxis protein methyltransferase CHER [K03409]
  VAA_01908: Protein-glutamate methylesterase [K03412; EC 3.1.1.61, 3.5.1.44]
  VAA_01419: Protein-glutamate methylesterase [K03412; EC 3.1.1.61, 3.5.1.44]
  VAA_03385: Protein-glutamate methylesterase [K03412; EC 3.1.1.61, 3.5.1.44]
  VAA_03054: CheV [K03415]
  VAA_03326: CheV [K03415]
  VAA_01256: CheV [K03415]
  VAA_03525: CheV [K03415]
  VAA_01907: Chemotaxis protein CHED [K03411; EC 3.5.1.44]
  VAA_01418: Chemotaxis protein CHED [K03411; EC 3.5.1.44]
  VAA_01906: Chemotaxis protein methyltransferase [K00575; EC 2.1.1.80]
  VAA_01417: Chemotaxis protein methyltransferase [K00575; EC 2.1.1.80]
  VAA_03524: Chemotaxis protein methyltransferase [K00575; EC 2.1.1.80]
  VAA_03456: FliG [K02410]
  VAA_03449: FliM [K02416]
  VAA_03448: FliN [K02417]
  VAA_01162: Chemotaxis motA protein [K02556]
  VAA_01161: Chemotaxis motB protein [K02557]
